# Glyoxylate and dicarboxylate metabolism - Marinobacter sp. MMG032
KEGG pathway mamm00630
Organism: Marinobacter sp. MMG032 (Prokaryotes > Bacteria > other Gammaproteobacteria > Marinobacter)
Projected from a reference pathway through KEGG orthologs, so not all of it need apply to this organism.
Only part of this genome's gene assignments is listed here.
Class: Metabolism > Carbohydrate metabolism

Reactions:
- Acetyl-CoA => Acetoacetyl-CoA. 2 Acetyl-CoA <=> CoA + Acetoacetyl-CoA (R00238, EC 2.3.1.9). Catalysed by acetyl-CoA C-acetyltransferase: ABNF92_01230.
- Acetoacetyl-CoA => (R)-3-Hydroxybutanoyl-CoA. (R)-3-Hydroxybutanoyl-CoA + NADP+ <=> Acetoacetyl-CoA + NADPH + H+ (R01977, EC 1.1.1.36). Catalysed by acetoacetyl-CoA reductase: fabG (ABNF92_15160).
- 2-Phosphoglycolate => Glycolate. 2-Phosphoglycolate + H2O <=> Glycolate + Orthophosphate (R01334, EC 3.1.3.18). Catalysed by phosphoglycolate phosphatase: ABNF92_12700.
- Glycolate + Oxygen <=> Glyoxylate + Hydrogen peroxide (R00475, EC 1.1.3.15). Catalysed by glycolate dehydrogenase FAD-binding subunit: glcE (ABNF92_13920); glycolate dehydrogenase iron-sulfur subunit: glcF (ABNF92_13925).
- Glycine => L-Serine. 5,10-Methylenetetrahydrofolate + Glycine + H2O <=> Tetrahydrofolate + L-Serine (R00945, EC 2.1.2.1). Catalysed by glycine hydroxymethyltransferase: glyA (ABNF92_06835).
- Glycine => Ammonia. Glycine + Tetrahydrofolate + NAD+ <=> 5,10-Methylenetetrahydrofolate + Ammonia + CO2 + NADH + H+ (R01221, EC 1.4.1.27). Catalysed by glycine cleavage system H protein: gcvH (ABNF92_06980).
- Acetyl-CoA + Oxaloacetate <=> Citrate. Citrate + CoA <=> Acetyl-CoA + H2O + Oxaloacetate (R00351, EC 2.3.3.5). Catalysed by 2-methylcitrate synthase: prpC (ABNF92_19285).
- Citrate <=> cis-Aconitate. Citrate <=> cis-Aconitate + H2O (R01325, EC 4.2.1.3). Catalysed by aconitate hydratase A / 2-methylisocitrate dehydratase: acnA (ABNF92_11965).
- cis-Aconitate <=> Isocitrate. Isocitrate <=> cis-Aconitate + H2O (R01900, EC 4.2.1.3). Catalysed by aconitate hydratase A / 2-methylisocitrate dehydratase: acnA.
- Formate <=> CO2. Formate + NAD+ <=> H+ + CO2 + NADH (R00519, EC 1.17.1.9). Catalysed by formate dehydrogenase iron-sulfur subunit: fdh3B (ABNF92_08905); formate dehydrogenase beta subunit: ABNF92_01530.
- Glycolate => Glyoxylate. Glycolate + Acceptor <=> Glyoxylate + Reduced acceptor (R00476, EC 1.1.99.14). Catalysed by glycolate dehydrogenase FAD-binding subunit: glcE; glycolate dehydrogenase iron-sulfur subunit: glcF.
- Hydroxypyruvate <=> 2-Hydroxy-3-oxopropanoate (R01394, EC 5.3.1.22). Catalysed by hydroxypyruvate isomerase: hyi (ABNF92_11725).
- Acetate => Acetyl-CoA. ATP + Acetate + CoA <=> AMP + Diphosphate + Acetyl-CoA (R00235, EC 6.2.1.1). Catalysed by acetyl-CoA synthetase: ABNF92_05025, acs (ABNF92_05525).
- (R,R)-Tartaric acid <=> Oxaloacetate. (R,R)-Tartaric acid <=> Oxaloacetate + H2O (R00339, EC 4.2.1.32). Catalysed by L(+)-tartrate dehydratase alpha subunit: ttdA (ABNF92_08705); L(+)-tartrate dehydratase beta subunit: ttdB (ABNF92_08710).
- N-Formylderivatives => Formate. 10-Formyltetrahydrofolate + H2O <=> Formate + Tetrahydrofolate (R00944, EC 3.5.1.10). Catalysed by formyltetrahydrofolate deformylase: purU (ABNF92_02585).
